Glycerophospholipid metabolism in Gardnerella vaginalis
Subsystem of 2702.185 (emmamglass/bacterialvaginosis_interactions), a genome-scale metabolic model of Gardnerella vaginalis. It holds 6 reactions and 5 genes.
The model file names no subsystems; reactions are grouped by the subsystem or pathway that their identifiers have in BiGG, VMH, KEGG or MetaCyc, so a group may be only a fragment of its pathway.
The model names genes by KEGG entries, such as gvg:HMPREF0421_20811. These are probably homologs, not this organism's own genes.

- CTP + 1,2-diacyl-sn-glycerol 3-phosphate ⇌ PPi + CDP-diacylglycerol in the cytosol. CTP:phosphatidate cytidyltransferase (EC 2.7.7.41), encoded by gvg:HMPREF0421_20811.
- Glycerol-3-phosphate + CDP-diacylglycerol ⇌ CMP + Phosphatidylglycerophosphate + H+ in the cytosol. CDPdiacylglycerol:sn-glycerol-3-phosphate 3-phosphatidyltransferase (EC 2.7.8.5), encoded by gvg:HMPREF0421_20870 or gvh:HMPREF9231_0710.
- Phosphatidylglycerol + CDP-diacylglycerol ⇌ Cardiolipin + CMP + H+ in the cytosol. Cdp-Diacylglycerol:Phosphatidylglycerol 3-Phosphatidyltransferase (EC 2.7.8.-), encoded by gvg:HMPREF0421_20814.
- NAD + Glycerol-3-phosphate ⇌ NADH + H+ + Glycerone-phosphate in the cytosol. 1.1.1.8-RXN (EC 1.1.1.94), encoded by gvh:HMPREF9231_1244.
- NADP + Glycerol-3-phosphate ⇌ NADPH + H+ + Glycerone-phosphate in the cytosol. Glycerol-3-Phosphate Dehydrogenase (Nad(P)+)-(Nadp) (EC 1.1.1.94), encoded by gvh:HMPREF9231_1244.
- CTP + Glycerol-3-phosphate ⇌ CDPglycerol + PPi in the cytosol. CTP:sn-glycerol-3-phosphate cytidylyltransferase (EC 2.7.7.39), no gene assigned.